-phosphate biosynthesis in an organism or community that the file does not name
Subsystem of Oxford Tomato Core Model (ljs1002/Shameer-et-al-Predicting-metabolism-during-growth-by-osmotic-cell-expansion), a genome-scale metabolic model of an organism or community that the file does not name. It holds 4 reactions.

1. OROPRIBTRANS-RXN:Orotate phosphoribosyltransferase, EC 2.4.2.10
   Orotate + 0.35 H+ + 0.2 aPRPP + 0.8 PRPP => 0.55 PPi + OROTIDINE-5-PHOSPHATE + 0.45 bPPI  (plastid)

2. OROTPDECARB-RXN:Orotidine-5'-phosphate decarboxylase, EC 4.1.1.23
   H+ + OROTIDINE-5-PHOSPHATE => UMP + CARBON-DIOXIDE  (plastid)

3. ASPCARBTRANS-RXN:Aspartate carbamoyltransferase, EC 2.1.3.2
   L-ASPARTATE + CARBAMOYL-P => Pi + H+ + CARBAMYUL-L-ASPARTATE  (plastid)

4. DIHYDROOROT-RXN:Dihydroorotase, EC 3.5.2.3
   H+ + CARBAMYUL-L-ASPARTATE => DI-H-OROTATE + H2O  (plastid)